C_symbiosum (DriesClose/Validation-PaRMMoSaHN): NAD de novo biosynthesis IV (anaerobic)
Organism: an organism or community that the file does not name
6 reactions and 4 genes.

- ATP + Nicotinamide ribonucleotide ⇌ PPi + NAD in the cytosol. ATP:nicotinamide-nucleotide adenylyltransferase (EC 2.7.7.18), encoded by NOEMGP_02545.
- Iminoaspartate + Glycerone-phosphate → 2 H2O + Phosphate + Quinolinate in the cytosol. glycerone phosphate:iminosuccinate alkyltransferase (cyclizing) (EC 2.5.1.72), encoded by NOEMGP_18230.
- H+ + PRPP + Quinolinate → PPi + CO2 + Nicotinate ribonucleotide in the cytosol. Nicotinate-nucleotide:pyrophosphate phosphoribosyltransferase (carboxylating) (EC 2.4.2.19), encoded by NOEMGP_18240.
- ATP + Nicotinate ribonucleotide ⇌ PPi + Deamido-NAD in the cytosol. ATP:nicotinamide-nucleotide adenylyltransferase (EC 2.7.7.18), encoded by NOEMGP_02545.
- NH3 + ATP + Deamido-NAD → PPi + 2 H+ + NAD + AMP in the cytosol. deamido-NAD+:ammonia ligase (AMP-forming) (EC 6.3.5.1), encoded by NOEMGP_07355.
- H2O + ATP + L-Glutamine + Deamido-NAD → PPi + 2 H+ + NAD + L-Glutamate + AMP in the cytosol. Deamido-NAD+:L-glutamine amido-ligase (AMP-forming) (EC 6.3.5.1), encoded by NOEMGP_07355.